Reactions with no subsystem in Saccharomyces cerevisiae S288C (part 36 of 84)
Subsystem of RBA model of The Consensus Genome-Scale Metabolic Model of Yeast (SchubertP/DeleteriousGenes), a genome-scale metabolic model of Saccharomyces cerevisiae S288C. It holds 5178 reactions and 1384 genes.

reaction | equation | compartment | EC | gene rule | PMID
V_EC_ARAB_Lt_iso2: ARAB_Lt_iso2_enzyme concentration (µmol) | macromolecule YHR092C (P32467) [cell envelope] + 45 rev efficiency ARAB_Lt_iso2_enzyme [cytoplasm] → 0.576 compartment density for ce [cell envelope] + 0.576 compartment density for cell [cell] | several | - | HXT4 | -
V_EC_RIBt_iso2: RIBt_iso2_enzyme concentration (µmol) | macromolecule YHR092C (P32467) [cell envelope] → 0.576 compartment density for ce [cell envelope] + 0.576 compartment density for cell [cell] | several | - | HXT4 | -
V_EC_XYLt: XYLt_enzyme concentration (µmol) | macromolecule YHR092C (P32467) [cell envelope] + 45 rev efficiency XYLt_enzyme [cytoplasm] → 0.576 compartment density for ce [cell envelope] + 0.576 compartment density for cell [cell] | several | - | HXT4 | -
V_EC_DRIBt_iso2: DRIBt_iso2_enzyme concentration (µmol) | macromolecule YHR092C (P32467) [cell envelope] + 45 fwd efficiency DRIBt_iso2_enzyme [cytoplasm] + 45 rev efficiency DRIBt_iso2_enzyme [cytoplasm] → 0.576 compartment density for ce [cell envelope] + 0.576 compartment density for cell [cell] | several | - | HXT4 | -
V_EC_ARAB_Dt_iso2: ARAB_Dt_iso2_enzyme concentration (µmol) | macromolecule YHR092C (P32467) [cell envelope] + 45 rev efficiency ARAB_Dt_iso2_enzyme [cytoplasm] → 0.576 compartment density for ce [cell envelope] + 0.576 compartment density for cell [cell] | several | - | HXT4 | -
V_EC_GLCt1_iso10: GLCt1_iso10_enzyme concentration (µmol) | macromolecule YHR092C (P32467) [cell envelope] + 204.61 fwd efficiency GLCt1_iso10_enzyme [cytoplasm] → 0.576 compartment density for ce [cell envelope] + 0.576 compartment density for cell [cell] | several | - | HXT4 | -
V_EC_TAGAT_Dt_iso7: TAGAT_Dt_iso7_enzyme concentration (µmol) | macromolecule YHR092C (P32467) [cell envelope] + 45 rev efficiency TAGAT_Dt_iso7_enzyme [cytoplasm] → 0.576 compartment density for ce [cell envelope] + 0.576 compartment density for cell [cell] | several | - | HXT4 | -
PROD_YHR094C: production reaction for YHR094C (µmol) | 0.037 Ala-tRNA(Ala) [cytoplasm] + 1.14 GTP [cytoplasm] + 3.99 H2O [cytoplasm] + 0.018 Cys-tRNA(Cys) [cytoplasm] + 0.018 Asp-tRNA(Asp) [cytoplasm] + 0.022 Glu-tRNA(Glu) [cytoplasm] + 0.042 Phe-tRNA(Phe) [cytoplasm] + 0.054 Gly-tRNA(Gly) [cytoplasm] + 0.006 His-tRNA(His) [cytoplasm] + 0.042 Ile-tRNA(Ile) [cytoplasm] + 0.02 Lys-tRNA(Lys) [cytoplasm] + 0.035 Leu-tRNA(Leu) [cytoplasm] + 0.024 Met-tRNA(Met) [cytoplasm] + 0.022 Asn-tRNA(Asn) [cytoplasm] + 0.024 Pro-tRNA(Pro) [cytoplasm] + 0.017 Gln-tRNA(Gln) [cytoplasm] + 0.021 Arg-tRNA(Arg) [cytoplasm] + 0.048 Ser-tRNA(Ser) [cytoplasm] + 0.029 Thr-tRNA(Thr) [cytoplasm] + 0.05 Val-tRNA(Val) [cytoplasm] + 0.012 Trp-tRNA(Trp) [cytoplasm] + 0.029 Tyr-tRNA(Tyr) [cytoplasm] + 2.85 ATP [cytoplasm] + 0.001 GPI anchored protein (1 short and 1 long chain FAs) [endoplasmic reticulum] + 0.002 protein N-glycosylated [cell envelope] → 0.037 tRNA(Ala) [cytoplasm] + 1.14 GDP [cytoplasm] + 3.99 phosphate [cytoplasm] + 4.56 H+ [cytoplasm] + 0.018 tRNA(Cys) [cytoplasm] + 0.018 tRNA(Asp) [cytoplasm] + 0.022 tRNA(Glu) [cytoplasm] + 0.042 tRNA(Phe) [cytoplasm] + 0.054 tRNA(Gly) [cytoplasm] + 0.006 tRNA(His) [cytoplasm] + 0.042 tRNA(Ile) [cytoplasm] + 0.02 tRNA(Lys) [cytoplasm] + 0.035 tRNA(Leu) [cytoplasm] + 0.024 tRNA(Met) [cytoplasm] + 0.022 tRNA(Asn) [cytoplasm] + 0.024 tRNA(Pro) [cytoplasm] + 0.017 tRNA(Gln) [cytoplasm] + 0.021 tRNA(Arg) [cytoplasm] + 0.048 tRNA(Ser) [cytoplasm] + 0.029 tRNA(Thr) [cytoplasm] + 0.05 tRNA(Val) [cytoplasm] + 0.012 tRNA(Trp) [cytoplasm] + 0.029 tRNA(Tyr) [cytoplasm] + 0.57 capacity pm_translation [cytoplasm] + 2.85 ADP [cytoplasm] + 0.0285 capacity pm_folding [cytoplasm] + 0.003 protein [endoplasmic reticulum] + 0.57 capacity pm_secretion [cytoplasm] + macromolecule YHR094C (P32465) [cell envelope] | several | - | - | -
V_EC_GLCt1_iso11: GLCt1_iso11_enzyme concentration (µmol) | macromolecule YHR094C (P32465) [cell envelope] + 204.61 fwd efficiency GLCt1_iso11_enzyme [cytoplasm] → 0.57 compartment density for ce [cell envelope] + 0.57 compartment density for cell [cell] | several | - | HXT1 | -
V_EC_TAGAT_Dt_iso8: TAGAT_Dt_iso8_enzyme concentration (µmol) | macromolecule YHR094C (P32465) [cell envelope] + 45 rev efficiency TAGAT_Dt_iso8_enzyme [cytoplasm] → 0.57 compartment density for ce [cell envelope] + 0.57 compartment density for cell [cell] | several | - | HXT1 | -
V_EC_MANt2_iso7: MANt2_iso7_enzyme concentration (µmol) | macromolecule YHR094C (P32465) [cell envelope] → 0.57 compartment density for ce [cell envelope] + 0.57 compartment density for cell [cell] | several | - | HXT1 | -
V_EC_FRUt2_iso8: FRUt2_iso8_enzyme concentration (µmol) | macromolecule YHR094C (P32465) [cell envelope] → 0.57 compartment density for ce [cell envelope] + 0.57 compartment density for cell [cell] | several | - | HXT1 | -
PROD_YHR096C: production reaction for YHR096C (µmol) | 0.032 Ala-tRNA(Ala) [cytoplasm] + 1.184 GTP [cytoplasm] + 4.144 H2O [cytoplasm] + 0.015 Cys-tRNA(Cys) [cytoplasm] + 0.018 Asp-tRNA(Asp) [cytoplasm] + 0.031 Glu-tRNA(Glu) [cytoplasm] + 0.041 Phe-tRNA(Phe) [cytoplasm] + 0.053 Gly-tRNA(Gly) [cytoplasm] + 0.002 His-tRNA(His) [cytoplasm] + 0.039 Ile-tRNA(Ile) [cytoplasm] + 0.025 Lys-tRNA(Lys) [cytoplasm] + 0.045 Leu-tRNA(Leu) [cytoplasm] + 0.021 Met-tRNA(Met) [cytoplasm] + 0.024 Asn-tRNA(Asn) [cytoplasm] + 0.023 Pro-tRNA(Pro) [cytoplasm] + 0.018 Gln-tRNA(Gln) [cytoplasm] + 0.026 Arg-tRNA(Arg) [cytoplasm] + 0.049 Ser-tRNA(Ser) [cytoplasm] + 0.041 Thr-tRNA(Thr) [cytoplasm] + 0.047 Val-tRNA(Val) [cytoplasm] + 0.012 Trp-tRNA(Trp) [cytoplasm] + 0.03 Tyr-tRNA(Tyr) [cytoplasm] + 2.96 ATP [cytoplasm] + 0.001 GPI anchored protein (1 short and 1 long chain FAs) [endoplasmic reticulum] + 0.002 protein N-glycosylated [cell envelope] → 0.032 tRNA(Ala) [cytoplasm] + 1.184 GDP [cytoplasm] + 4.144 phosphate [cytoplasm] + 4.736 H+ [cytoplasm] + 0.015 tRNA(Cys) [cytoplasm] + 0.018 tRNA(Asp) [cytoplasm] + 0.031 tRNA(Glu) [cytoplasm] + 0.041 tRNA(Phe) [cytoplasm] + 0.053 tRNA(Gly) [cytoplasm] + 0.002 tRNA(His) [cytoplasm] + 0.039 tRNA(Ile) [cytoplasm] + 0.025 tRNA(Lys) [cytoplasm] + 0.045 tRNA(Leu) [cytoplasm] + 0.021 tRNA(Met) [cytoplasm] + 0.024 tRNA(Asn) [cytoplasm] + 0.023 tRNA(Pro) [cytoplasm] + 0.018 tRNA(Gln) [cytoplasm] + 0.026 tRNA(Arg) [cytoplasm] + 0.049 tRNA(Ser) [cytoplasm] + 0.041 tRNA(Thr) [cytoplasm] + 0.047 tRNA(Val) [cytoplasm] + 0.012 tRNA(Trp) [cytoplasm] + 0.03 tRNA(Tyr) [cytoplasm] + 0.592 capacity pm_translation [cytoplasm] + 2.96 ADP [cytoplasm] + 0.0296 capacity pm_folding [cytoplasm] + 0.003 protein [endoplasmic reticulum] + 0.592 capacity pm_secretion [cytoplasm] + macromolecule YHR096C (P38695) [cell envelope] | several | - | - | -
V_EC_FRUt2_iso9: FRUt2_iso9_enzyme concentration (µmol) | macromolecule YHR096C (P38695) [cell envelope] → 0.592 compartment density for ce [cell envelope] + 0.592 compartment density for cell [cell] | several | - | HXT5 | -
V_EC_GLCt1_iso12: GLCt1_iso12_enzyme concentration (µmol) | macromolecule YHR096C (P38695) [cell envelope] + 2455.32 fwd efficiency GLCt1_iso12_enzyme [cytoplasm] → 0.592 compartment density for ce [cell envelope] + 0.592 compartment density for cell [cell] | several | - | HXT5 | -
V_EC_MANt2_iso8: MANt2_iso8_enzyme concentration (µmol) | macromolecule YHR096C (P38695) [cell envelope] → 0.592 compartment density for ce [cell envelope] + 0.592 compartment density for cell [cell] | several | - | HXT5 | -
V_EC_SRB_Lt_iso8: SRB_Lt_iso8_enzyme concentration (µmol) | macromolecule YHR096C (P38695) [cell envelope] + 45 rev efficiency SRB_Lt_iso8_enzyme [cytoplasm] → 0.592 compartment density for ce [cell envelope] + 0.592 compartment density for cell [cell] | several | - | HXT5 | -
V_EC_TAGAT_Dt_iso9: TAGAT_Dt_iso9_enzyme concentration (µmol) | macromolecule YHR096C (P38695) [cell envelope] + 45 rev efficiency TAGAT_Dt_iso9_enzyme [cytoplasm] → 0.592 compartment density for ce [cell envelope] + 0.592 compartment density for cell [cell] | several | - | HXT5 | -
PROD_YHR100C: production reaction for YHR100C (µmol) | 0.008 Ala-tRNA(Ala) [cytoplasm] + 0.37 GTP [cytoplasm] + 0.74 H2O [cytoplasm] + 0.003 Cys-tRNA(Cys) [cytoplasm] + 0.014 Asp-tRNA(Asp) [cytoplasm] + 0.005 Glu-tRNA(Glu) [cytoplasm] + 0.007 Phe-tRNA(Phe) [cytoplasm] + 0.009 Gly-tRNA(Gly) [cytoplasm] + 0.005 His-tRNA(His) [cytoplasm] + 0.012 Ile-tRNA(Ile) [cytoplasm] + 0.017 Lys-tRNA(Lys) [cytoplasm] + 0.022 Leu-tRNA(Leu) [cytoplasm] + 0.003 Met-tRNA(Met) [cytoplasm] + 0.014 Asn-tRNA(Asn) [cytoplasm] + 0.011 Pro-tRNA(Pro) [cytoplasm] + 0.002 Gln-tRNA(Gln) [cytoplasm] + 0.006 Arg-tRNA(Arg) [cytoplasm] + 0.014 Ser-tRNA(Ser) [cytoplasm] + 0.01 Thr-tRNA(Thr) [cytoplasm] + 0.012 Val-tRNA(Val) [cytoplasm] + 0.003 Trp-tRNA(Trp) [cytoplasm] + 0.008 Tyr-tRNA(Tyr) [cytoplasm] + 0.37 ATP [cytoplasm] + 0.185 ATP [mitochondrion] + 0.185 H2O [mitochondrion] → 0.008 tRNA(Ala) [cytoplasm] + 0.37 GDP [cytoplasm] + 0.74 phosphate [cytoplasm] + 0.925 H+ [cytoplasm] + 0.003 tRNA(Cys) [cytoplasm] + 0.014 tRNA(Asp) [cytoplasm] + 0.005 tRNA(Glu) [cytoplasm] + 0.007 tRNA(Phe) [cytoplasm] + 0.009 tRNA(Gly) [cytoplasm] + 0.005 tRNA(His) [cytoplasm] + 0.012 tRNA(Ile) [cytoplasm] + 0.017 tRNA(Lys) [cytoplasm] + 0.022 tRNA(Leu) [cytoplasm] + 0.003 tRNA(Met) [cytoplasm] + 0.014 tRNA(Asn) [cytoplasm] + 0.011 tRNA(Pro) [cytoplasm] + 0.002 tRNA(Gln) [cytoplasm] + 0.006 tRNA(Arg) [cytoplasm] + 0.014 tRNA(Ser) [cytoplasm] + 0.01 tRNA(Thr) [cytoplasm] + 0.012 tRNA(Val) [cytoplasm] + 0.003 tRNA(Trp) [cytoplasm] + 0.008 tRNA(Tyr) [cytoplasm] + 0.185 capacity pm_translation [cytoplasm] + 0.37 ADP [cytoplasm] + 0.00925 capacity pm_folding [cytoplasm] + 0.00925 capacity pm_tom_translocation [cytoplasm] + 0.185 ADP [mitochondrion] + 0.185 phosphate [mitochondrion] + 0.185 H+ [mitochondrion] + 0.00925 capacity pm_tim22_translocation [cytoplasm] + macromolecule YHR100C (P38812) [mitochondrial membrane] | several | - | - | -
V_EC_r_2544: r_2544_enzyme concentration (µmol) | macromolecule YHR100C (P38812) [mitochondrial membrane] + 5.418 fwd efficiency r_2544_enzyme [cytoplasm] → 0.185 compartment density for mm [mitochondrial membrane] + 0.185 compartment density for cell [cell] | several | - | GEP4 | -
V_EC_r_2547: r_2547_enzyme concentration (µmol) | macromolecule YHR100C (P38812) [mitochondrial membrane] + 5.418 fwd efficiency r_2547_enzyme [cytoplasm] → 0.185 compartment density for mm [mitochondrial membrane] + 0.185 compartment density for cell [cell] | several | - | GEP4 | -
V_EC_r_2546: r_2546_enzyme concentration (µmol) | macromolecule YHR100C (P38812) [mitochondrial membrane] + 5.418 fwd efficiency r_2546_enzyme [cytoplasm] → 0.185 compartment density for mm [mitochondrial membrane] + 0.185 compartment density for cell [cell] | several | - | GEP4 | -
V_EC_r_2543: r_2543_enzyme concentration (µmol) | macromolecule YHR100C (P38812) [mitochondrial membrane] + 5.418 fwd efficiency r_2543_enzyme [cytoplasm] → 0.185 compartment density for mm [mitochondrial membrane] + 0.185 compartment density for cell [cell] | several | - | GEP4 | -
V_EC_r_2545: r_2545_enzyme concentration (µmol) | macromolecule YHR100C (P38812) [mitochondrial membrane] + 5.418 fwd efficiency r_2545_enzyme [cytoplasm] → 0.185 compartment density for mm [mitochondrial membrane] + 0.185 compartment density for cell [cell] | several | - | GEP4 | -
V_EC_r_2542: r_2542_enzyme concentration (µmol) | macromolecule YHR100C (P38812) [mitochondrial membrane] + 5.418 fwd efficiency r_2542_enzyme [cytoplasm] → 0.185 compartment density for mm [mitochondrial membrane] + 0.185 compartment density for cell [cell] | several | - | GEP4 | -
PROD_YHR104W: production reaction for YHR104W (µmol) | 0.017 Ala-tRNA(Ala) + 0.654 GTP + 0.981 H2O + 0.006 Cys-tRNA(Cys) + 0.019 Asp-tRNA(Asp) + 0.022 Glu-tRNA(Glu) + 0.016 Phe-tRNA(Phe) + 0.022 Gly-tRNA(Gly) + 0.011 His-tRNA(His) + 0.024 Ile-tRNA(Ile) + 0.029 Lys-tRNA(Lys) + 0.036 Leu-tRNA(Leu) + 0.004 Met-tRNA(Met) + 0.013 Asn-tRNA(Asn) + 0.015 Pro-tRNA(Pro) + 0.012 Gln-tRNA(Gln) + 0.01 Arg-tRNA(Arg) + 0.018 Ser-tRNA(Ser) + 0.016 Thr-tRNA(Thr) + 0.02 Val-tRNA(Val) + 0.005 Trp-tRNA(Trp) + 0.012 Tyr-tRNA(Tyr) + 0.327 ATP → 0.017 tRNA(Ala) + 0.654 GDP + 0.981 phosphate + 1.308 H+ + 0.006 tRNA(Cys) + 0.019 tRNA(Asp) + 0.022 tRNA(Glu) + 0.016 tRNA(Phe) + 0.022 tRNA(Gly) + 0.011 tRNA(His) + 0.024 tRNA(Ile) + 0.029 tRNA(Lys) + 0.036 tRNA(Leu) + 0.004 tRNA(Met) + 0.013 tRNA(Asn) + 0.015 tRNA(Pro) + 0.012 tRNA(Gln) + 0.01 tRNA(Arg) + 0.018 tRNA(Ser) + 0.016 tRNA(Thr) + 0.02 tRNA(Val) + 0.005 tRNA(Trp) + 0.012 tRNA(Tyr) + 0.327 capacity pm_translation + 0.327 ADP + 0.01635 capacity pm_folding + macromolecule YHR104W (P38715) | cytoplasm | - | - | -
V_EC_LALDO3_iso1: LALDO3_iso1_enzyme concentration (µmol) | macromolecule YHR104W (P38715) [cytoplasm] + 5.004 fwd efficiency LALDO3_iso1_enzyme [cytoplasm] → 0.327 compartment density for c [cytoplasm] + 0.327 compartment density for cell [cell] | several | - | GRE3 | -
V_EC_ALCD19y_iso2: ALCD19y_iso2_enzyme concentration (µmol) | macromolecule YHR104W (P38715) [cytoplasm] + 20.502 fwd efficiency ALCD19y_iso2_enzyme [cytoplasm] → 0.327 compartment density for c [cytoplasm] + 0.327 compartment density for cell [cell] | several | - | GRE3 | -
V_EC_XYLR: XYLR_enzyme concentration (µmol) | macromolecule YHR104W (P38715) [cytoplasm] + 11.556 fwd efficiency XYLR_enzyme [cytoplasm] → 0.327 compartment density for c [cytoplasm] + 0.327 compartment density for cell [cell] | several | - | GRE3 | -
V_EC_ARABR: ARABR_enzyme concentration (µmol) | macromolecule YHR104W (P38715) [cytoplasm] + 4.338 fwd efficiency ARABR_enzyme [cytoplasm] → 0.327 compartment density for c [cytoplasm] + 0.327 compartment density for cell [cell] | several | - | GRE3 | -
PROD_YHR106W: production reaction for YHR106W (µmol) | 0.035 Ala-tRNA(Ala) [cytoplasm] + 0.684 GTP [cytoplasm] + 1.368 H2O [cytoplasm] + 0.004 Cys-tRNA(Cys) [cytoplasm] + 0.014 Asp-tRNA(Asp) [cytoplasm] + 0.024 Glu-tRNA(Glu) [cytoplasm] + 0.014 Phe-tRNA(Phe) [cytoplasm] + 0.028 Gly-tRNA(Gly) [cytoplasm] + 0.007 His-tRNA(His) [cytoplasm] + 0.026 Ile-tRNA(Ile) [cytoplasm] + 0.02 Lys-tRNA(Lys) [cytoplasm] + 0.023 Leu-tRNA(Leu) [cytoplasm] + 0.01 Met-tRNA(Met) [cytoplasm] + 0.014 Asn-tRNA(Asn) [cytoplasm] + 0.014 Pro-tRNA(Pro) [cytoplasm] + 0.009 Gln-tRNA(Gln) [cytoplasm] + 0.016 Arg-tRNA(Arg) [cytoplasm] + 0.026 Ser-tRNA(Ser) [cytoplasm] + 0.024 Thr-tRNA(Thr) [cytoplasm] + 0.023 Val-tRNA(Val) [cytoplasm] + 0.002 Trp-tRNA(Trp) [cytoplasm] + 0.009 Tyr-tRNA(Tyr) [cytoplasm] + 0.001 FAD [cytoplasm] + 0.684 ATP [cytoplasm] + 0.342 ATP [mitochondrion] + 0.342 H2O [mitochondrion] → 0.035 tRNA(Ala) [cytoplasm] + 0.684 GDP [cytoplasm] + 1.368 phosphate [cytoplasm] + 1.71 H+ [cytoplasm] + 0.004 tRNA(Cys) [cytoplasm] + 0.014 tRNA(Asp) [cytoplasm] + 0.024 tRNA(Glu) [cytoplasm] + 0.014 tRNA(Phe) [cytoplasm] + 0.028 tRNA(Gly) [cytoplasm] + 0.007 tRNA(His) [cytoplasm] + 0.026 tRNA(Ile) [cytoplasm] + 0.02 tRNA(Lys) [cytoplasm] + 0.023 tRNA(Leu) [cytoplasm] + 0.01 tRNA(Met) [cytoplasm] + 0.014 tRNA(Asn) [cytoplasm] + 0.014 tRNA(Pro) [cytoplasm] + 0.009 tRNA(Gln) [cytoplasm] + 0.016 tRNA(Arg) [cytoplasm] + 0.026 tRNA(Ser) [cytoplasm] + 0.024 tRNA(Thr) [cytoplasm] + 0.023 tRNA(Val) [cytoplasm] + 0.002 tRNA(Trp) [cytoplasm] + 0.009 tRNA(Tyr) [cytoplasm] + 0.342 capacity pm_translation [cytoplasm] + 0.684 ADP [cytoplasm] + 0.0171 capacity pm_folding [cytoplasm] + 0.0171 capacity pm_tom_translocation [cytoplasm] + 0.342 ADP [mitochondrion] + 0.342 phosphate [mitochondrion] + 0.342 H+ [mitochondrion] + 0.0171 capacity pm_tim23_translocation [cytoplasm] + macromolecule YHR106W (P38816) [mitochondrion] | several | - | - | -
V_EC_TRDRm_iso1: TRDRm_iso1_enzyme concentration (µmol) | macromolecule YHR106W (P38816) [mitochondrion] + 42.264 fwd efficiency TRDRm_iso1_enzyme [cytoplasm] → 0.342 compartment density for m [mitochondrion] + 0.342 compartment density for cell [cell] | several | - | TRR2 | -
PROD_YHR109W: production reaction for YHR109W (µmol) | 0.025 Ala-tRNA(Ala) + 1.17 GTP + 1.755 H2O + 0.008 Cys-tRNA(Cys) + 0.044 Asp-tRNA(Asp) + 0.048 Glu-tRNA(Glu) + 0.044 Phe-tRNA(Phe) + 0.012 Gly-tRNA(Gly) + 0.013 His-tRNA(His) + 0.046 Ile-tRNA(Ile) + 0.033 Lys-tRNA(Lys) + 0.059 Leu-tRNA(Leu) + 0.011 Met-tRNA(Met) + 0.03 Asn-tRNA(Asn) + 0.029 Pro-tRNA(Pro) + 0.018 Gln-tRNA(Gln) + 0.028 Arg-tRNA(Arg) + 0.048 Ser-tRNA(Ser) + 0.038 Thr-tRNA(Thr) + 0.023 Val-tRNA(Val) + 0.005 Trp-tRNA(Trp) + 0.023 Tyr-tRNA(Tyr) + 0.585 ATP → 0.025 tRNA(Ala) + 1.17 GDP + 1.755 phosphate + 2.34 H+ + 0.008 tRNA(Cys) + 0.044 tRNA(Asp) + 0.048 tRNA(Glu) + 0.044 tRNA(Phe) + 0.012 tRNA(Gly) + 0.013 tRNA(His) + 0.046 tRNA(Ile) + 0.033 tRNA(Lys) + 0.059 tRNA(Leu) + 0.011 tRNA(Met) + 0.03 tRNA(Asn) + 0.029 tRNA(Pro) + 0.018 tRNA(Gln) + 0.028 tRNA(Arg) + 0.048 tRNA(Ser) + 0.038 tRNA(Thr) + 0.023 tRNA(Val) + 0.005 tRNA(Trp) + 0.023 tRNA(Tyr) + 0.585 capacity pm_translation + 0.585 ADP + 0.02925 capacity pm_folding + macromolecule YHR109W (P38818) | cytoplasm | - | - | -
V_EC_r_4192: r_4192_enzyme concentration (µmol) | macromolecule YHR109W (P38818) [cytoplasm] + 1.548 fwd efficiency r_4192_enzyme [cytoplasm] + 1.548 rev efficiency r_4192_enzyme [cytoplasm] → 0.585 compartment density for c [cytoplasm] + 0.585 compartment density for cell [cell] | several | - | CTM1 | -
PROD_YHR123W: production reaction for YHR123W (µmol) | 0.019 Ala-tRNA(Ala) [cytoplasm] + 0.782 GTP [cytoplasm] + 1.173 H2O [cytoplasm] + 0.006 Cys-tRNA(Cys) [cytoplasm] + 0.016 Asp-tRNA(Asp) [cytoplasm] + 0.012 Glu-tRNA(Glu) [cytoplasm] + 0.033 Phe-tRNA(Phe) [cytoplasm] + 0.023 Gly-tRNA(Gly) [cytoplasm] + 0.01 His-tRNA(His) [cytoplasm] + 0.036 Ile-tRNA(Ile) [cytoplasm] + 0.014 Lys-tRNA(Lys) [cytoplasm] + 0.044 Leu-tRNA(Leu) [cytoplasm] + 0.011 Met-tRNA(Met) [cytoplasm] + 0.017 Asn-tRNA(Asn) [cytoplasm] + 0.013 Pro-tRNA(Pro) [cytoplasm] + 0.011 Gln-tRNA(Gln) [cytoplasm] + 0.009 Arg-tRNA(Arg) [cytoplasm] + 0.035 Ser-tRNA(Ser) [cytoplasm] + 0.026 Thr-tRNA(Thr) [cytoplasm] + 0.026 Val-tRNA(Val) [cytoplasm] + 0.008 Trp-tRNA(Trp) [cytoplasm] + 0.022 Tyr-tRNA(Tyr) [cytoplasm] + 0.001 Mg(2+) [cytoplasm] + 0.391 ATP [cytoplasm] → 0.019 tRNA(Ala) [cytoplasm] + 0.782 GDP [cytoplasm] + 1.173 phosphate [cytoplasm] + 1.564 H+ [cytoplasm] + 0.006 tRNA(Cys) [cytoplasm] + 0.016 tRNA(Asp) [cytoplasm] + 0.012 tRNA(Glu) [cytoplasm] + 0.033 tRNA(Phe) [cytoplasm] + 0.023 tRNA(Gly) [cytoplasm] + 0.01 tRNA(His) [cytoplasm] + 0.036 tRNA(Ile) [cytoplasm] + 0.014 tRNA(Lys) [cytoplasm] + 0.044 tRNA(Leu) [cytoplasm] + 0.011 tRNA(Met) [cytoplasm] + 0.017 tRNA(Asn) [cytoplasm] + 0.013 tRNA(Pro) [cytoplasm] + 0.011 tRNA(Gln) [cytoplasm] + 0.009 tRNA(Arg) [cytoplasm] + 0.035 tRNA(Ser) [cytoplasm] + 0.026 tRNA(Thr) [cytoplasm] + 0.026 tRNA(Val) [cytoplasm] + 0.008 tRNA(Trp) [cytoplasm] + 0.022 tRNA(Tyr) [cytoplasm] + 0.391 capacity pm_translation [cytoplasm] + 0.391 ADP [cytoplasm] + 0.01955 capacity pm_folding [cytoplasm] + macromolecule YHR123W (P22140) [endoplasmic reticulum] | several | - | - | -
V_EC_r_2532_iso1: r_2532_iso1_enzyme concentration (µmol) | macromolecule YHR123W (P22140) [endoplasmic reticulum] + 1.314 fwd efficiency r_2532_iso1_enzyme [cytoplasm] → 0.391 compartment density for er [endoplasmic reticulum] + 0.391 compartment density for cell [cell] | several | - | EPT1 | -
V_EC_r_2525: r_2525_enzyme concentration (µmol) | macromolecule YHR123W (P22140) [endoplasmic reticulum] + 1.314 fwd efficiency r_2525_enzyme [cytoplasm] → 0.391 compartment density for er [endoplasmic reticulum] + 0.391 compartment density for cell [cell] | several | - | EPT1 | -
V_EC_r_2527: r_2527_enzyme concentration (µmol) | macromolecule YHR123W (P22140) [endoplasmic reticulum] + 1.314 fwd efficiency r_2527_enzyme [cytoplasm] → 0.391 compartment density for er [endoplasmic reticulum] + 0.391 compartment density for cell [cell] | several | - | EPT1 | -
V_EC_r_2522: r_2522_enzyme concentration (µmol) | macromolecule YHR123W (P22140) [endoplasmic reticulum] + 1.314 fwd efficiency r_2522_enzyme [cytoplasm] → 0.391 compartment density for er [endoplasmic reticulum] + 0.391 compartment density for cell [cell] | several | - | EPT1 | -
V_EC_r_2521: r_2521_enzyme concentration (µmol) | macromolecule YHR123W (P22140) [endoplasmic reticulum] + 1.314 fwd efficiency r_2521_enzyme [cytoplasm] → 0.391 compartment density for er [endoplasmic reticulum] + 0.391 compartment density for cell [cell] | several | - | EPT1 | -
V_EC_r_2526: r_2526_enzyme concentration (µmol) | macromolecule YHR123W (P22140) [endoplasmic reticulum] + 1.314 fwd efficiency r_2526_enzyme [cytoplasm] → 0.391 compartment density for er [endoplasmic reticulum] + 0.391 compartment density for cell [cell] | several | - | EPT1 | -
V_EC_r_2529_iso1: r_2529_iso1_enzyme concentration (µmol) | macromolecule YHR123W (P22140) [endoplasmic reticulum] + 1.314 fwd efficiency r_2529_iso1_enzyme [cytoplasm] → 0.391 compartment density for er [endoplasmic reticulum] + 0.391 compartment density for cell [cell] | several | - | EPT1 | -
V_EC_r_2533_iso1: r_2533_iso1_enzyme concentration (µmol) | macromolecule YHR123W (P22140) [endoplasmic reticulum] + 1.314 fwd efficiency r_2533_iso1_enzyme [cytoplasm] → 0.391 compartment density for er [endoplasmic reticulum] + 0.391 compartment density for cell [cell] | several | - | EPT1 | -
V_EC_r_2535_iso1: r_2535_iso1_enzyme concentration (µmol) | macromolecule YHR123W (P22140) [endoplasmic reticulum] + 1.314 fwd efficiency r_2535_iso1_enzyme [cytoplasm] → 0.391 compartment density for er [endoplasmic reticulum] + 0.391 compartment density for cell [cell] | several | - | EPT1 | -
V_EC_r_2534_iso1: r_2534_iso1_enzyme concentration (µmol) | macromolecule YHR123W (P22140) [endoplasmic reticulum] + 1.314 fwd efficiency r_2534_iso1_enzyme [cytoplasm] → 0.391 compartment density for er [endoplasmic reticulum] + 0.391 compartment density for cell [cell] | several | - | EPT1 | -
V_EC_r_2520: r_2520_enzyme concentration (µmol) | macromolecule YHR123W (P22140) [endoplasmic reticulum] + 1.314 fwd efficiency r_2520_enzyme [cytoplasm] → 0.391 compartment density for er [endoplasmic reticulum] + 0.391 compartment density for cell [cell] | several | - | EPT1 | -
V_EC_r_2528_iso1: r_2528_iso1_enzyme concentration (µmol) | macromolecule YHR123W (P22140) [endoplasmic reticulum] + 1.314 fwd efficiency r_2528_iso1_enzyme [cytoplasm] → 0.391 compartment density for er [endoplasmic reticulum] + 0.391 compartment density for cell [cell] | several | - | EPT1 | -
V_EC_r_2523: r_2523_enzyme concentration (µmol) | macromolecule YHR123W (P22140) [endoplasmic reticulum] + 1.314 fwd efficiency r_2523_enzyme [cytoplasm] → 0.391 compartment density for er [endoplasmic reticulum] + 0.391 compartment density for cell [cell] | several | - | EPT1 | -
V_EC_r_2531_iso1: r_2531_iso1_enzyme concentration (µmol) | macromolecule YHR123W (P22140) [endoplasmic reticulum] + 1.314 fwd efficiency r_2531_iso1_enzyme [cytoplasm] → 0.391 compartment density for er [endoplasmic reticulum] + 0.391 compartment density for cell [cell] | several | - | EPT1 | -
V_EC_r_2530_iso1: r_2530_iso1_enzyme concentration (µmol) | macromolecule YHR123W (P22140) [endoplasmic reticulum] + 1.314 fwd efficiency r_2530_iso1_enzyme [cytoplasm] → 0.391 compartment density for er [endoplasmic reticulum] + 0.391 compartment density for cell [cell] | several | - | EPT1 | -
V_EC_r_2524: r_2524_enzyme concentration (µmol) | macromolecule YHR123W (P22140) [endoplasmic reticulum] + 1.314 fwd efficiency r_2524_enzyme [cytoplasm] → 0.391 compartment density for er [endoplasmic reticulum] + 0.391 compartment density for cell [cell] | several | - | EPT1 | -
PROD_YHR128W: production reaction for YHR128W (µmol) | 0.008 Ala-tRNA(Ala) + 0.432 GTP + 0.648 H2O + 0.005 Cys-tRNA(Cys) + 0.011 Asp-tRNA(Asp) + 0.019 Glu-tRNA(Glu) + 0.01 Phe-tRNA(Phe) + 0.017 Gly-tRNA(Gly) + 0.002 His-tRNA(His) + 0.018 Ile-tRNA(Ile) + 0.012 Lys-tRNA(Lys) + 0.024 Leu-tRNA(Leu) + 0.005 Met-tRNA(Met) + 0.009 Asn-tRNA(Asn) + 0.01 Pro-tRNA(Pro) + 0.006 Gln-tRNA(Gln) + 0.015 Arg-tRNA(Arg) + 0.01 Ser-tRNA(Ser) + 0.01 Thr-tRNA(Thr) + 0.015 Val-tRNA(Val) + 0.01 Tyr-tRNA(Tyr) + 0.001 Mg(2+) + 0.216 ATP → 0.008 tRNA(Ala) + 0.432 GDP + 0.648 phosphate + 0.864 H+ + 0.005 tRNA(Cys) + 0.011 tRNA(Asp) + 0.019 tRNA(Glu) + 0.01 tRNA(Phe) + 0.017 tRNA(Gly) + 0.002 tRNA(His) + 0.018 tRNA(Ile) + 0.012 tRNA(Lys) + 0.024 tRNA(Leu) + 0.005 tRNA(Met) + 0.009 tRNA(Asn) + 0.01 tRNA(Pro) + 0.006 tRNA(Gln) + 0.015 tRNA(Arg) + 0.01 tRNA(Ser) + 0.01 tRNA(Thr) + 0.015 tRNA(Val) + 0.01 tRNA(Tyr) + 0.216 capacity pm_translation + 0.216 ADP + 0.0108 capacity pm_folding + macromolecule YHR128W (P18562) | cytoplasm | - | - | -
V_EC_UPPRT: UPPRT_enzyme concentration (µmol) | macromolecule YHR128W (P18562) [cytoplasm] + 5.958 fwd efficiency UPPRT_enzyme [cytoplasm] → 0.216 compartment density for c [cytoplasm] + 0.216 compartment density for cell [cell] | several | - | FUR1 | -
PROD_YHR137W: production reaction for YHR137W (µmol) | 0.03 Ala-tRNA(Ala) + 1.026 GTP + 1.539 H2O + 0.002 Cys-tRNA(Cys) + 0.036 Asp-tRNA(Asp) + 0.029 Glu-tRNA(Glu) + 0.032 Phe-tRNA(Phe) + 0.023 Gly-tRNA(Gly) + 0.006 His-tRNA(His) + 0.034 Ile-tRNA(Ile) + 0.033 Lys-tRNA(Lys) + 0.047 Leu-tRNA(Leu) + 0.017 Met-tRNA(Met) + 0.027 Asn-tRNA(Asn) + 0.029 Pro-tRNA(Pro) + 0.018 Gln-tRNA(Gln) + 0.022 Arg-tRNA(Arg) + 0.046 Ser-tRNA(Ser) + 0.031 Thr-tRNA(Thr) + 0.023 Val-tRNA(Val) + 0.008 Trp-tRNA(Trp) + 0.02 Tyr-tRNA(Tyr) + 0.001 pyridoxal 5'-phosphate + 0.513 ATP → 0.03 tRNA(Ala) + 1.026 GDP + 1.539 phosphate + 2.052 H+ + 0.002 tRNA(Cys) + 0.036 tRNA(Asp) + 0.029 tRNA(Glu) + 0.032 tRNA(Phe) + 0.023 tRNA(Gly) + 0.006 tRNA(His) + 0.034 tRNA(Ile) + 0.033 tRNA(Lys) + 0.047 tRNA(Leu) + 0.017 tRNA(Met) + 0.027 tRNA(Asn) + 0.029 tRNA(Pro) + 0.018 tRNA(Gln) + 0.022 tRNA(Arg) + 0.046 tRNA(Ser) + 0.031 tRNA(Thr) + 0.023 tRNA(Val) + 0.008 tRNA(Trp) + 0.02 tRNA(Tyr) + 0.513 capacity pm_translation + 0.513 ADP + 0.02565 capacity pm_folding + macromolecule YHR137W (P38840) | cytoplasm | - | - | -
V_EC_r_2119: r_2119_enzyme concentration (µmol) | macromolecule YHR137W (P38840) [cytoplasm] + 16.29 fwd efficiency r_2119_enzyme [cytoplasm] + 16.29 rev efficiency r_2119_enzyme [cytoplasm] → 0.513 compartment density for c [cytoplasm] + 0.513 compartment density for cell [cell] | several | - | ARO9 | -
V_EC_r_4660: r_4660_enzyme concentration (µmol) | macromolecule YHR137W (P38840) [cytoplasm] + 28.044 fwd efficiency r_4660_enzyme [cytoplasm] + 28.044 rev efficiency r_4660_enzyme [cytoplasm] → 0.513 compartment density for c [cytoplasm] + 0.513 compartment density for cell [cell] | several | - | ARO9 | -
V_EC_r_2117: r_2117_enzyme concentration (µmol) | macromolecule YHR137W (P38840) [cytoplasm] + 15.408 fwd efficiency r_2117_enzyme [cytoplasm] + 15.408 rev efficiency r_2117_enzyme [cytoplasm] → 0.513 compartment density for c [cytoplasm] + 0.513 compartment density for cell [cell] | several | - | ARO9 | -
V_EC_araphe3: araphe3_enzyme concentration (µmol) | macromolecule YHR137W (P38840) [cytoplasm] + 23.814 fwd efficiency araphe3_enzyme [cytoplasm] → 0.513 compartment density for c [cytoplasm] + 0.513 compartment density for cell [cell] | several | - | ARO9 | -
V_EC_r_0026_iso2: r_0026_iso2_enzyme concentration (µmol) | macromolecule YHR137W (P38840) [cytoplasm] + 1.69387 fwd efficiency r_0026_iso2_enzyme [cytoplasm] → 0.513 compartment density for c [cytoplasm] + 0.513 compartment density for cell [cell] | several | - | ARO9 | -
PROD_YHR143W_A: production reaction for YHR143W-A (µmol) | 0.01 Ala-tRNA(Ala) [cytoplasm] + 0.14 GTP [cytoplasm] + 0.21 H2O [cytoplasm] + 0.004 Cys-tRNA(Cys) [cytoplasm] + 0.003 Asp-tRNA(Asp) [cytoplasm] + 0.003 Glu-tRNA(Glu) [cytoplasm] + 0.002 Phe-tRNA(Phe) [cytoplasm] + 0.003 Gly-tRNA(Gly) [cytoplasm] + 0.001 His-tRNA(His) [cytoplasm] + 0.003 Ile-tRNA(Ile) [cytoplasm] + 0.005 Lys-tRNA(Lys) [cytoplasm] + 0.007 Leu-tRNA(Leu) [cytoplasm] + 0.001 Met-tRNA(Met) [cytoplasm] + 0.001 Asn-tRNA(Asn) [cytoplasm] + 0.001 Pro-tRNA(Pro) [cytoplasm] + 0.003 Gln-tRNA(Gln) [cytoplasm] + 0.008 Arg-tRNA(Arg) [cytoplasm] + 0.006 Ser-tRNA(Ser) [cytoplasm] + 0.006 Thr-tRNA(Thr) [cytoplasm] + 0.002 Val-tRNA(Val) [cytoplasm] + 0.001 Tyr-tRNA(Tyr) [cytoplasm] + 0.07 ATP [cytoplasm] → 0.01 tRNA(Ala) [cytoplasm] + 0.14 GDP [cytoplasm] + 0.21 phosphate [cytoplasm] + 0.28 H+ [cytoplasm] + 0.004 tRNA(Cys) [cytoplasm] + 0.003 tRNA(Asp) [cytoplasm] + 0.003 tRNA(Glu) [cytoplasm] + 0.002 tRNA(Phe) [cytoplasm] + 0.003 tRNA(Gly) [cytoplasm] + 0.001 tRNA(His) [cytoplasm] + 0.003 tRNA(Ile) [cytoplasm] + 0.005 tRNA(Lys) [cytoplasm] + 0.007 tRNA(Leu) [cytoplasm] + 0.001 tRNA(Met) [cytoplasm] + 0.001 tRNA(Asn) [cytoplasm] + 0.001 tRNA(Pro) [cytoplasm] + 0.003 tRNA(Gln) [cytoplasm] + 0.008 tRNA(Arg) [cytoplasm] + 0.006 tRNA(Ser) [cytoplasm] + 0.006 tRNA(Thr) [cytoplasm] + 0.002 tRNA(Val) [cytoplasm] + 0.001 tRNA(Tyr) [cytoplasm] + 0.07 capacity pm_translation [cytoplasm] + 0.07 ADP [cytoplasm] + 0.0035 capacity pm_folding [cytoplasm] + macromolecule YHR143W-A (P40422) [nucleus] | several | - | - | -
PROD_YHR144C: production reaction for YHR144C (µmol) | 0.015 Ala-tRNA(Ala) + 0.624 GTP + 0.936 H2O + 0.014 Cys-tRNA(Cys) + 0.016 Asp-tRNA(Asp) + 0.022 Glu-tRNA(Glu) + 0.013 Phe-tRNA(Phe) + 0.015 Gly-tRNA(Gly) + 0.009 His-tRNA(His) + 0.02 Ile-tRNA(Ile) + 0.018 Lys-tRNA(Lys) + 0.032 Leu-tRNA(Leu) + 0.008 Met-tRNA(Met) + 0.017 Asn-tRNA(Asn) + 0.01 Pro-tRNA(Pro) + 0.012 Gln-tRNA(Gln) + 0.023 Arg-tRNA(Arg) + 0.019 Ser-tRNA(Ser) + 0.02 Thr-tRNA(Thr) + 0.02 Val-tRNA(Val) + 0.001 Trp-tRNA(Trp) + 0.008 Tyr-tRNA(Tyr) + 0.001 Zn(2+) + 0.312 ATP → 0.015 tRNA(Ala) + 0.624 GDP + 0.936 phosphate + 1.248 H+ + 0.014 tRNA(Cys) + 0.016 tRNA(Asp) + 0.022 tRNA(Glu) + 0.013 tRNA(Phe) + 0.015 tRNA(Gly) + 0.009 tRNA(His) + 0.02 tRNA(Ile) + 0.018 tRNA(Lys) + 0.032 tRNA(Leu) + 0.008 tRNA(Met) + 0.017 tRNA(Asn) + 0.01 tRNA(Pro) + 0.012 tRNA(Gln) + 0.023 tRNA(Arg) + 0.019 tRNA(Ser) + 0.02 tRNA(Thr) + 0.02 tRNA(Val) + 0.001 tRNA(Trp) + 0.008 tRNA(Tyr) + 0.312 capacity pm_translation + 0.312 ADP + 0.0156 capacity pm_folding + macromolecule YHR144C (P06773) | cytoplasm | - | - | -
V_EC_DCTPD: DCTPD_enzyme concentration (µmol) | macromolecule YHR144C (P06773) [cytoplasm] + 1.494 fwd efficiency DCTPD_enzyme [cytoplasm] → 0.312 compartment density for c [cytoplasm] + 0.312 compartment density for cell [cell] | several | - | DCD1 | -
V_EC_DCMPDA: DCMPDA_enzyme concentration (µmol) | macromolecule YHR144C (P06773) [cytoplasm] + 1.494 fwd efficiency DCMPDA_enzyme [cytoplasm] + 1.494 rev efficiency DCMPDA_enzyme [cytoplasm] → 0.312 compartment density for c [cytoplasm] + 0.312 compartment density for cell [cell] | several | - | DCD1 | -
PROD_YHR147C: production reaction for YHR147C (µmol) | 0.007 Ala-tRNA(Ala) [cytoplasm] + 0.428 GTP [cytoplasm] + 0.856 H2O [cytoplasm] + 0.001 Cys-tRNA(Cys) [cytoplasm] + 0.008 Asp-tRNA(Asp) [cytoplasm] + 0.011 Glu-tRNA(Glu) [cytoplasm] + 0.007 Phe-tRNA(Phe) [cytoplasm] + 0.017 Gly-tRNA(Gly) [cytoplasm] + 0.006 His-tRNA(His) [cytoplasm] + 0.018 Ile-tRNA(Ile) [cytoplasm] + 0.021 Lys-tRNA(Lys) [cytoplasm] + 0.02 Leu-tRNA(Leu) [cytoplasm] + 0.004 Met-tRNA(Met) [cytoplasm] + 0.011 Asn-tRNA(Asn) [cytoplasm] + 0.011 Pro-tRNA(Pro) [cytoplasm] + 0.011 Gln-tRNA(Gln) [cytoplasm] + 0.011 Arg-tRNA(Arg) [cytoplasm] + 0.015 Ser-tRNA(Ser) [cytoplasm] + 0.01 Thr-tRNA(Thr) [cytoplasm] + 0.02 Val-tRNA(Val) [cytoplasm] + 0.001 Trp-tRNA(Trp) [cytoplasm] + 0.004 Tyr-tRNA(Tyr) [cytoplasm] + 0.428 ATP [cytoplasm] + 0.214 ATP [mitochondrion] + 0.214 H2O [mitochondrion] → 0.007 tRNA(Ala) [cytoplasm] + 0.428 GDP [cytoplasm] + 0.856 phosphate [cytoplasm] + 1.07 H+ [cytoplasm] + 0.001 tRNA(Cys) [cytoplasm] + 0.008 tRNA(Asp) [cytoplasm] + 0.011 tRNA(Glu) [cytoplasm] + 0.007 tRNA(Phe) [cytoplasm] + 0.017 tRNA(Gly) [cytoplasm] + 0.006 tRNA(His) [cytoplasm] + 0.018 tRNA(Ile) [cytoplasm] + 0.021 tRNA(Lys) [cytoplasm] + 0.02 tRNA(Leu) [cytoplasm] + 0.004 tRNA(Met) [cytoplasm] + 0.011 tRNA(Asn) [cytoplasm] + 0.011 tRNA(Pro) [cytoplasm] + 0.011 tRNA(Gln) [cytoplasm] + 0.011 tRNA(Arg) [cytoplasm] + 0.015 tRNA(Ser) [cytoplasm] + 0.01 tRNA(Thr) [cytoplasm] + 0.02 tRNA(Val) [cytoplasm] + 0.001 tRNA(Trp) [cytoplasm] + 0.004 tRNA(Tyr) [cytoplasm] + 0.214 capacity pm_translation [cytoplasm] + 0.428 ADP [cytoplasm] + 0.0107 capacity pm_folding [cytoplasm] + 0.0107 capacity pm_tom_translocation [cytoplasm] + 0.214 ADP [mitochondrion] + 0.214 phosphate [mitochondrion] + 0.214 H+ [mitochondrion] + 0.0107 capacity pm_tim23_translocation [cytoplasm] + macromolecule YHR147C (P32904) [mitochondrion] | several | - | - | -
PROD_YHR162W: production reaction for YHR162W (µmol) | 0.009 Ala-tRNA(Ala) [cytoplasm] + 0.258 GTP [cytoplasm] + 0.516 H2O [cytoplasm] + 0.002 Cys-tRNA(Cys) [cytoplasm] + 0.003 Asp-tRNA(Asp) [cytoplasm] + 0.004 Glu-tRNA(Glu) [cytoplasm] + 0.008 Phe-tRNA(Phe) [cytoplasm] + 0.009 Gly-tRNA(Gly) [cytoplasm] + 0.001 His-tRNA(His) [cytoplasm] + 0.009 Ile-tRNA(Ile) [cytoplasm] + 0.007 Lys-tRNA(Lys) [cytoplasm] + 0.013 Leu-tRNA(Leu) [cytoplasm] + 0.002 Met-tRNA(Met) [cytoplasm] + 0.005 Asn-tRNA(Asn) [cytoplasm] + 0.004 Pro-tRNA(Pro) [cytoplasm] + 0.004 Gln-tRNA(Gln) [cytoplasm] + 0.01 Arg-tRNA(Arg) [cytoplasm] + 0.016 Ser-tRNA(Ser) [cytoplasm] + 0.009 Thr-tRNA(Thr) [cytoplasm] + 0.006 Val-tRNA(Val) [cytoplasm] + 0.005 Trp-tRNA(Trp) [cytoplasm] + 0.003 Tyr-tRNA(Tyr) [cytoplasm] + 0.258 ATP [cytoplasm] + 0.129 ATP [mitochondrion] + 0.129 H2O [mitochondrion] → 0.009 tRNA(Ala) [cytoplasm] + 0.258 GDP [cytoplasm] + 0.516 phosphate [cytoplasm] + 0.645 H+ [cytoplasm] + 0.002 tRNA(Cys) [cytoplasm] + 0.003 tRNA(Asp) [cytoplasm] + 0.004 tRNA(Glu) [cytoplasm] + 0.008 tRNA(Phe) [cytoplasm] + 0.009 tRNA(Gly) [cytoplasm] + 0.001 tRNA(His) [cytoplasm] + 0.009 tRNA(Ile) [cytoplasm] + 0.007 tRNA(Lys) [cytoplasm] + 0.013 tRNA(Leu) [cytoplasm] + 0.002 tRNA(Met) [cytoplasm] + 0.005 tRNA(Asn) [cytoplasm] + 0.004 tRNA(Pro) [cytoplasm] + 0.004 tRNA(Gln) [cytoplasm] + 0.01 tRNA(Arg) [cytoplasm] + 0.016 tRNA(Ser) [cytoplasm] + 0.009 tRNA(Thr) [cytoplasm] + 0.006 tRNA(Val) [cytoplasm] + 0.005 tRNA(Trp) [cytoplasm] + 0.003 tRNA(Tyr) [cytoplasm] + 0.129 capacity pm_translation [cytoplasm] + 0.258 ADP [cytoplasm] + 0.00645 capacity pm_folding [cytoplasm] + 0.00645 capacity pm_tom_translocation [cytoplasm] + 0.129 ADP [mitochondrion] + 0.129 phosphate [mitochondrion] + 0.129 H+ [mitochondrion] + 0.00645 capacity pm_tim22_translocation [cytoplasm] + macromolecule YHR162W (P38857) [mitochondrial membrane] | several | - | - | -
PROD_YHR163W: production reaction for YHR163W (µmol) | 0.016 Ala-tRNA(Ala) + 0.498 GTP + 0.747 H2O + 0.004 Cys-tRNA(Cys) + 0.017 Asp-tRNA(Asp) + 0.017 Glu-tRNA(Glu) + 0.013 Phe-tRNA(Phe) + 0.013 Gly-tRNA(Gly) + 0.005 His-tRNA(His) + 0.01 Ile-tRNA(Ile) + 0.019 Lys-tRNA(Lys) + 0.025 Leu-tRNA(Leu) + 0.003 Met-tRNA(Met) + 0.009 Asn-tRNA(Asn) + 0.012 Pro-tRNA(Pro) + 0.01 Gln-tRNA(Gln) + 0.008 Arg-tRNA(Arg) + 0.024 Ser-tRNA(Ser) + 0.014 Thr-tRNA(Thr) + 0.02 Val-tRNA(Val) + 0.004 Trp-tRNA(Trp) + 0.006 Tyr-tRNA(Tyr) + 0.249 ATP → 0.016 tRNA(Ala) + 0.498 GDP + 0.747 phosphate + 0.996 H+ + 0.004 tRNA(Cys) + 0.017 tRNA(Asp) + 0.017 tRNA(Glu) + 0.013 tRNA(Phe) + 0.013 tRNA(Gly) + 0.005 tRNA(His) + 0.01 tRNA(Ile) + 0.019 tRNA(Lys) + 0.025 tRNA(Leu) + 0.003 tRNA(Met) + 0.009 tRNA(Asn) + 0.012 tRNA(Pro) + 0.01 tRNA(Gln) + 0.008 tRNA(Arg) + 0.024 tRNA(Ser) + 0.014 tRNA(Thr) + 0.02 tRNA(Val) + 0.004 tRNA(Trp) + 0.006 tRNA(Tyr) + 0.249 capacity pm_translation + 0.249 ADP + 0.01245 capacity pm_folding + macromolecule YHR163W (P38858) | cytoplasm | - | - | -
V_EC_PGL_iso2: PGL_iso2_enzyme concentration (µmol) | macromolecule YHR163W (P38858) [cytoplasm] + 498.792 fwd efficiency PGL_iso2_enzyme [cytoplasm] → 0.249 compartment density for c [cytoplasm] + 0.249 compartment density for cell [cell] | several | - | SOL3 | -
PROD_YHR174W: production reaction for YHR174W (µmol) | 0.058 Ala-tRNA(Ala) + 0.874 GTP + 1.311 H2O + 0.001 Cys-tRNA(Cys) + 0.03 Asp-tRNA(Asp) + 0.028 Glu-tRNA(Glu) + 0.015 Phe-tRNA(Phe) + 0.035 Gly-tRNA(Gly) + 0.01 His-tRNA(His) + 0.02 Ile-tRNA(Ile) + 0.035 Lys-tRNA(Lys) + 0.038 Leu-tRNA(Leu) + 0.01 Met-tRNA(Met) + 0.021 Asn-tRNA(Asn) + 0.013 Pro-tRNA(Pro) + 0.009 Gln-tRNA(Gln) + 0.014 Arg-tRNA(Arg) + 0.03 Ser-tRNA(Ser) + 0.02 Thr-tRNA(Thr) + 0.035 Val-tRNA(Val) + 0.005 Trp-tRNA(Trp) + 0.01 Tyr-tRNA(Tyr) + 0.001 Mg(2+) + 0.437 ATP → 0.058 tRNA(Ala) + 0.874 GDP + 1.311 phosphate + 1.748 H+ + 0.001 tRNA(Cys) + 0.03 tRNA(Asp) + 0.028 tRNA(Glu) + 0.015 tRNA(Phe) + 0.035 tRNA(Gly) + 0.01 tRNA(His) + 0.02 tRNA(Ile) + 0.035 tRNA(Lys) + 0.038 tRNA(Leu) + 0.01 tRNA(Met) + 0.021 tRNA(Asn) + 0.013 tRNA(Pro) + 0.009 tRNA(Gln) + 0.014 tRNA(Arg) + 0.03 tRNA(Ser) + 0.02 tRNA(Thr) + 0.035 tRNA(Val) + 0.005 tRNA(Trp) + 0.01 tRNA(Tyr) + 0.437 capacity pm_translation + 0.437 ADP + 0.02185 capacity pm_folding + macromolecule YHR174W (P00925) | cytoplasm | - | - | -
V_EC_ENO_iso2: ENO_iso2_enzyme concentration (µmol) | macromolecule YHR174W (P00925) [cytoplasm] + 145.119 fwd efficiency ENO_iso2_enzyme [cytoplasm] + 130.607 rev efficiency ENO_iso2_enzyme [cytoplasm] → 0.437 compartment density for c [cytoplasm] + 0.437 compartment density for cell [cell] | several | - | ENO2 | -